# Lysine degradation - Granulicella sp. 5B5
KEGG pathway grb00310
Organism: Granulicella sp. 5B5 (Prokaryotes > Bacteria > Acidobacteriota > Granulicella)
The steps and any description are KEGG's general ones. This genome's genes are matched to them by orthology.
Only part of this genome's gene assignments is listed here.
Class: Metabolism > Amino acid metabolism

Reactions
* 5-Oxopentanoate <=> Glutarate. 5-Oxopentanoate + NAD+ + H2O <=> Glutarate + NADH + H+ (R02401, EC 1.2.1.20). Catalysed by succinate-semialdehyde dehydrogenase / glutarate-semialdehyde dehydrogenase: GOB94_05400, GOB94_15330.
* L-Lysine <=> D-Lysine (R00460, EC 5.1.1.10). Catalysed by amino-acid racemase: GOB94_05970.
* Enzyme N6-(dihydrolipoyl)lysine => Enzyme N6-(lipoyl)lysine. Enzyme N6-(dihydrolipoyl)lysine + NAD+ <=> Enzyme N6-(lipoyl)lysine + NADH + H+ (R07618, EC 1.8.1.4). Catalysed by dihydrolipoyl dehydrogenase: lpdA (GOB94_09260).
* 4-Trimethylammoniobutanal => 4-Trimethylammoniobutanoate. 4-Trimethylammoniobutanal + NAD+ + H2O <=> 4-Trimethylammoniobutanoate + NADH + H+ (R03283, EC 1.2.1.3). Catalysed by aldehyde dehydrogenase (NAD+): GOB94_15550.
